ModelinRefCondition_5g2oxpt (SystemsBioinformatics/cbmpy): Membrane Lipid Metabolism
Organism: an organism or community that the file does not name
3 reactions.
The model file names no subsystems; reactions are grouped by the subsystem or pathway that their identifiers have in BiGG, VMH, KEGG or MetaCyc, so a group may be only a fragment of its pathway.

1. beta-ketoacyl-ACP synthase (KAS14), EC 2.3.1.-, 2.3.1.179, 2.3.1.180
   H+ + Malonyl-[acyl-carrier protein] + Acetyl-ACP -> CO2 + Acetoacetyl-ACP + acyl carrier protein  (cytosol)

2. Malonyl-CoA-ACP transacylase (MCOATA), EC 2.3.1.-, 2.3.1.0, 2.3.1.39
   acyl carrier protein + Malonyl-CoA <-> Malonyl-[acyl-carrier protein] + CoA  (cytosol)

3. beta-ketoacyl-ACP synthase (2) (KAS15), EC 2.3.1.180
   H+ + Malonyl-[acyl-carrier protein] + Acetyl-CoA -> CO2 + Acetoacetyl-ACP + CoA  (cytosol)